Aminobenzoate degradation in an organism or community that the file does not name
Subsystem of metannogen (qiqiguana/candor), a genome-scale metabolic model of an organism or community that the file does not name. It holds 3 reactions.
The model file names no subsystems; reactions are grouped by the subsystem or pathway that their identifiers have in BiGG, VMH, KEGG or MetaCyc, so a group may be only a fragment of its pathway.

reaction | equation | compartment | EC | gene rule | PMID
R03024_HR01565_ext: 4 Nitrophenyl phosphate phosphohydrolase | 4 Nitrophenyl phosphate + H2O ⇌ 4_Nitrophenol + Orthophosphate | outside the cell | - | - | -
R03024_HR01565_lyso: 4 Nitrophenyl phosphate phosphohydrolase | 4 Nitrophenyl phosphate + H2O ⇌ 4_Nitrophenol + Orthophosphate | lysosome | - | - | -
R05259_HR02281_micro: Parathion,reduced flavoprotein:oxygen oxidoreductase | Parathion + H2O ⇌ Paraoxon + Hydrogen_sulfide | microsome | - | - | -